BH (cumbof/muODE): TCA cycle VII (acetate-producers)
Organism: an organism or community that the file does not name
15 reactions and 3 genes.

- Citrate <-> Isocitrate in the cytosol. citrate hydroxymutase (EC 4.2.1.3), encoded by CP136423_1_308.
- NADP + Isocitrate -> CO2 + NADPH + 2-Oxoglutarate in the cytosol. Isocitrate:NADP+ oxidoreductase (decarboxylating) (EC 1.1.1.42), encoded by CP136423_1_1534.
- NADP + Isocitrate <-> H+ + NADPH + Oxalosuccinate in the cytosol. Isocitrate:NADP+ oxidoreductase (decarboxylating) (EC 1.1.1.42), encoded by CP136423_1_1534.
- H+ + Oxalosuccinate -> CO2 + 2-Oxoglutarate in the cytosol. oxalosuccinate carboxy-lyase (2-oxoglutarate-forming) (EC 1.1.1.42), encoded by CP136423_1_1534.
- NADP + D-threo-Isocitric acid <-> H+ + NADPH + Oxalosuccinate in the cytosol. Isocitrate:NADP+ oxidoreductase (EC 1.1.1.42), encoded by CP136423_1_1534.
- NADP + D-erythro-Isocitric acid <-> H+ + NADPH + Oxalosuccinate in the cytosol. Isocitrate:NADP+ oxidoreductase (EC 1.1.1.42), encoded by CP136423_1_1534.
- Isocitrate <-> H2O + cis-Aconitate in the cytosol. isocitrate hydro-lyase (cis-aconitate-forming) (EC 4.2.1.3), encoded by CP136423_1_308.
- Citrate <-> H2O + cis-Aconitate in the cytosol. citrate hydro-lyase (cis-aconitate-forming) (EC 4.2.1.3), encoded by CP136423_1_308.
- D-threo-Isocitric acid <-> H2O + cis-Aconitate in the cytosol. isocitrate hydro-lyase (cis-aconitate-forming) (EC 4.2.1.3), encoded by CP136423_1_308.
- D-erythro-Isocitric acid <-> H2O + cis-Aconitate in the cytosol. isocitrate hydro-lyase (cis-aconitate-forming) (EC 4.2.1.3), encoded by CP136423_1_308.
- Citrate <-> D-threo-Isocitric acid in the cytosol. citrate hydroxymutase (EC 4.2.1.3), encoded by CP136423_1_308.
- NADP + D-threo-Isocitric acid -> CO2 + NADPH + 2-Oxoglutarate in the cytosol. Isocitrate:NADP+ oxidoreductase (decarboxylating) (EC 1.1.1.42), encoded by CP136423_1_1534.
- Citrate <-> D-erythro-Isocitric acid in the cytosol. citrate hydroxymutase (EC 4.2.1.3), encoded by CP136423_1_308.
- NADP + D-erythro-Isocitric acid -> CO2 + NADPH + 2-Oxoglutarate in the cytosol. Isocitrate:NADP+ oxidoreductase (decarboxylating) (EC 1.1.1.42), encoded by CP136423_1_1534.
- Acetyl-CoA + Succinate <-> Acetate + Succinyl-CoA in the cytosol. RXN-8807 (EC 2.8.3.18), encoded by CP136423_1_2792.

Genes: CP136423_1_1534, CP136423_1_308, CP136423_1_2792